Pathway: Microbial metabolism in diverse environments - Sporosarcina sp. Te-1 (part 2 of 2)
KEGG pathway spoo01120
Organism: Sporosarcina sp. Te-1 (Prokaryotes > Bacteria > Bacilli > Sporosarcina)
Derived from the reference map by orthology, which does not show that the pathway is active here.

## Further reactions
Ectoine <=> N(alpha)-Acetyl-L-2,4-diaminobutyrate. Ectoine + H2O <=> N(alpha)-Acetyl-L-2,4-diaminobutyrate (R09800, EC 3.5.4.44). Catalysed by ectoine hydrolase: J3U78_19525.
Benzyl alcohol <=> Benzaldehyde. Benzyl alcohol + NAD+ <=> Benzaldehyde + NADH + H+ (R01763, EC 1.1.1.90). Catalysed by aryl-alcohol dehydrogenase: J3U78_17595.
Thiosulfate <=> Tetrathionate. 2 Thiosulfate + 2 Ferricytochrome c <=> Tetrathionate + 2 Ferrocytochrome c (R00029, EC 1.8.2.2). Catalysed by thiosulfate dehydrogenase: J3U78_16345.
Acetaldehyde <=> Acetate. Acetaldehyde + NADP+ + H2O <=> Acetate + NADPH + H+ (R00711, EC 1.2.1.-). Catalysed by aldehyde dehydrogenase: J3U78_13755.
Glycolate <=> Glyoxylate. Glycolate + Oxygen <=> Glyoxylate + Hydrogen peroxide (R00475, EC 1.1.3.15). Catalysed by glycolate dehydrogenase FAD-linked subunit: J3U78_20495; glycolate dehydrogenase iron-sulfur subunit: J3U78_20500.
Glycolate <=> Glyoxylate. Glycolate + Acceptor <=> Glyoxylate + Reduced acceptor (R00476, EC 1.1.99.14). Catalysed by glycolate dehydrogenase FAD-linked subunit: J3U78_20495; glycolate dehydrogenase iron-sulfur subunit: J3U78_20500.
Glycolate <=> Glyoxylate. Glycolate + NAD+ <=> Glyoxylate + NADH + H+ (R00717, EC 1.1.1.26). Catalysed by glyoxylate reductase: J3U78_17605.
Succinate <=> Succinyl-CoA. Succinyl-CoA + Acetate <=> Acetyl-CoA + Succinate (R10343, EC 2.8.3.18). Catalysed by succinyl-CoA:acetate CoA-transferase: J3U78_14520.
Pyruvate <=> Phosphoenolpyruvate. ATP + Pyruvate <=> ADP + Phosphoenolpyruvate (R00200, EC 2.7.1.40). Catalysed by pyruvate kinase: pyk (J3U78_00785).
Pyruvate <=> Acetyl-CoA. Pyruvate + CoA + NAD+ <=> Acetyl-CoA + CO2 + NADH + H+ (R00209, EC 1.2.1.104). Catalysed by pyruvate dehydrogenase E1 component subunit alpha: pdhA (J3U78_06515); pyruvate dehydrogenase E1 component subunit beta: J3U78_06510; dihydrolipoyl dehydrogenase: lpdA (J3U78_02485), lpdA (J3U78_06500); pyruvate dehydrogenase E2 component (dihydrolipoyllysine-residue acetyltransferase): J3U78_06505.
Succinate semialdehyde <=> Succinate. Succinate semialdehyde + NAD+ + H2O <=> Succinate + NADH + H+ (R00713, EC 1.2.1.16). Catalysed by succinate-semialdehyde dehydrogenase / glutarate-semialdehyde dehydrogenase: J3U78_03835.
Succinate semialdehyde <=> Succinate. Succinate semialdehyde + NADP+ + H2O <=> Succinate + NADPH + H+ (R00714, EC 1.2.1.16, 1.2.1.79). Catalysed by succinate-semialdehyde dehydrogenase / glutarate-semialdehyde dehydrogenase: J3U78_03835.
(S)-3-Hydroxybutanoyl-CoA <=> Acetoacetyl-CoA. (S)-3-Hydroxybutanoyl-CoA + NADP+ <=> Acetoacetyl-CoA + NADPH + H+ (R01976, EC 1.1.1.157). Catalysed by 3-hydroxybutyryl-CoA dehydrogenase: J3U78_18560, J3U78_19555.
L-Glutamate <=> 2-Oxoglutarate. L-Glutamate + NAD+ + H2O <=> 2-Oxoglutarate + Ammonia + NADH + H+ (R00243, EC 1.4.1.2). Catalysed by glutamate dehydrogenase: J3U78_07835.
2-Oxoglutarate <=> Succinyl-CoA. 2-Oxoglutarate + CoA + NAD+ <=> Succinyl-CoA + CO2 + NADH + H+ (R08549, EC 1.2.1.105). Catalysed by 2-oxoglutarate dehydrogenase E1 component: J3U78_04035; dihydrolipoyl dehydrogenase: lpdA; 2-oxoglutarate dehydrogenase E2 component (dihydrolipoamide succinyltransferase): odhB (J3U78_04040).
L-Glutamyl-tRNA(Glu) <=> (S)-4-Amino-5-oxopentanoate. L-Glutamyl-tRNA(Glu) + NADPH + H+ <=> (S)-4-Amino-5-oxopentanoate + tRNA(Glu) + NADP+ (R04109, EC 1.2.1.70). Catalysed by glutamyl-tRNA reductase: J3U78_01455.
(S)-4-Amino-5-oxopentanoate <=> 5-Aminolevulinate. 5-Aminolevulinate <=> (S)-4-Amino-5-oxopentanoate (R02272, EC 5.4.3.8). Catalysed by glutamate-1-semialdehyde 2,1-aminomutase: hemL (J3U78_01480), J3U78_09110.
5-Aminolevulinate <=> Porphobilinogen. 2 5-Aminolevulinate <=> Porphobilinogen + 2 H2O (R00036, EC 4.2.1.24). Catalysed by porphobilinogen synthase: hemB (J3U78_01475).
Porphobilinogen <=> Hydroxymethylbilane. 4 Porphobilinogen + H2O <=> Hydroxymethylbilane + 4 Ammonia (R00084, EC 2.5.1.61). Catalysed by hydroxymethylbilane synthase: hemC (J3U78_01465).
Hydroxymethylbilane <=> Uroporphyrinogen III. Hydroxymethylbilane <=> Uroporphyrinogen III + H2O (R03165, EC 4.2.1.75). Catalysed by uroporphyrinogen-III synthase: J3U78_01470.
3-Phospho-D-glycerate <=> 3-Phosphonooxypyruvate. 3-Phospho-D-glycerate + NAD+ <=> 3-Phosphonooxypyruvate + NADH + H+ (R01513, EC 1.1.1.95). Catalysed by D-3-phosphoglycerate dehydrogenase / 2-oxoglutarate reductase: J3U78_21600.
Glycerone phosphate <=> Methylglyoxal. Glycerone phosphate <=> Methylglyoxal + Orthophosphate (R01016, EC 4.2.3.3). Catalysed by methylglyoxal synthase: mgsA (J3U78_08815).
D-Ribose 5-phosphate <=> 5-Phospho-alpha-D-ribose 1-diphosphate. ATP + D-Ribose 5-phosphate <=> AMP + 5-Phospho-alpha-D-ribose 1-diphosphate (R01049, EC 2.7.6.1). Catalysed by ribose-phosphate pyrophosphokinase: J3U78_15680.
Glutaryl-CoA <=> Glutaconyl-1-CoA. Glutaryl-CoA + Acceptor <=> Glutaconyl-1-CoA + Reduced acceptor (R05579, EC 1.3.99.32). Catalysed by glutaryl-CoA dehydrogenase (non-decarboxylating): J3U78_17690.
D-Lysine <=> 6-Amino-2-oxohexanoate. D-Lysine + 2-Oxo acid <=> 6-Amino-2-oxohexanoate + D-Amino acid (R02851, EC 2.6.1.21). Catalysed by D-alanine transaminase: dat (J3U78_00430).
L-Serine <=> O-Acetyl-L-serine. L-Serine + Acetyl-CoA <=> O-Acetyl-L-serine + CoA (R00586, EC 2.3.1.30). Catalysed by serine O-acetyltransferase: cysE (J3U78_13615).
Hydrogen sulfide + O-Acetyl-L-serine <=> Acetate + L-Cysteine. O-Acetyl-L-serine + Hydrogen sulfide <=> L-Cysteine + Acetate (R00897, EC 2.5.1.47). Catalysed by cysteine synthase: cysK (J3U78_15890).
L-Serine <=> 5,10-Methylenetetrahydromethanopterin. L-Serine + 5,6,7,8-Tetrahydromethanopterin <=> 5,10-Methylenetetrahydromethanopterin + Glycine + H2O (R09099, EC 2.1.2.1). Catalysed by glycine hydroxymethyltransferase: J3U78_18700.
2-Phospho-D-glycerate <=> 3-Phospho-D-glycerate (R01518, EC 5.4.2.11, 5.4.2.12). Catalysed by 2,3-bisphosphoglycerate-dependent phosphoglycerate mutase: J3U78_10985, J3U78_12920, J3U78_13840; 2,3-bisphosphoglycerate-independent phosphoglycerate mutase: J3U78_08595.
Formate <=> CO2. Formate + NAD+ <=> H+ + CO2 + NADH (R00519, EC 1.17.1.9). Catalysed by formate dehydrogenase major subunit: fdhF (J3U78_03505).
2,3-Dihydroxytoluene <=> 2-Hydroxy-6-keto-2,4-heptadienoate. 2,3-Dihydroxytoluene + Oxygen <=> 2-Hydroxy-6-keto-2,4-heptadienoate (R04089, EC 1.13.11.2). Catalysed by catechol 2,3-dioxygenase: J3U78_16570.
S-(Hydroxymethyl)glutathione <=> S-Formylglutathione. S-(Hydroxymethyl)glutathione + NAD+ <=> S-Formylglutathione + NADH + H+ (R06983, EC 1.1.1.284). Catalysed by S-(hydroxymethyl)glutathione dehydrogenase / alcohol dehydrogenase: J3U78_12625.
D-Gluconic acid <=> 2-Keto-D-gluconic acid. D-Gluconic acid + FAD <=> 2-Keto-D-gluconic acid + FADH2 (R01741, EC 1.1.99.3). Catalysed by gluconate 2-dehydrogenase alpha chain: J3U78_11000, J3U78_16475; gluconate 2-dehydrogenase gamma chain: J3U78_10995, J3U78_16470.
L-Aspartate 4-semialdehyde <=> (2S,4S)-4-Hydroxy-2,3,4,5-tetrahydrodipicolinate. L-Aspartate 4-semialdehyde + Pyruvate <=> (2S,4S)-4-Hydroxy-2,3,4,5-tetrahydrodipicolinate + H2O (R10147, EC 4.3.3.7). Catalysed by 4-hydroxy-tetrahydrodipicolinate synthase: dapA (J3U78_05505), dapA (J3U78_10650).
5-Hydroxyectoine <=> (2S,3S)-2-Acetamido-3-hydroxy-4-aminobutyrate. 5-Hydroxyectoine + H2O <=> (2S,3S)-2-Acetamido-3-hydroxy-4-aminobutyrate (R13638, EC 3.5.4.44). Catalysed by ectoine hydrolase: J3U78_19525.
3-Hydroxypimeloyl-CoA <=> 3-Oxopimeloyl-CoA. 3-Hydroxypimeloyl-CoA + NAD+ <=> 3-Oxopimeloyl-CoA + NADH + H+ (R05305, EC 1.1.1.35). Catalysed by 3-hydroxyacyl-CoA dehydrogenase: J3U78_08235.
3-Oxopimeloyl-CoA <=> Glutaryl-CoA. 3-Oxopimeloyl-CoA + CoA <=> Glutaryl-CoA + Acetyl-CoA (R05586, EC 2.3.1.16). Catalysed by acetyl-CoA acyltransferase: J3U78_08230, J3U78_16945.
(S)-Allantoin <=> Allantoate. (S)-Allantoin + H2O <=> Allantoate (R02425, EC 3.5.2.5). Catalysed by allantoinase: pyrC (J3U78_01305).
Urea <=> HCO3- + Ammonia. Urea + 2 H2O <=> HCO3- + 2 Ammonia (R13420, EC 3.5.1.5). Catalysed by urease subunit alpha: ureC (J3U78_14300); urease subunit beta: ureB (J3U78_14305); urease subunit gamma: ureA (J3U78_14310).
Ammonia <=> L-Glutamine. ATP + L-Glutamate + Ammonia <=> ADP + Orthophosphate + L-Glutamine (R00253, EC 6.3.1.2). Catalysed by glutamine synthetase: glnA (J3U78_03415), J3U78_09800.
(S)-Ureidoglycolate <=> Oxalureate. (S)-Ureidoglycolate + NAD+ <=> Oxalureate + NADH + H+ (R02935, EC 1.1.1.350). Catalysed by ureidoglycolate dehydrogenase (NAD+): allD (J3U78_13330).
(S)-Ureidoglycolate <=> Oxalureate. (S)-Ureidoglycolate + NADP+ <=> Oxalureate + NADPH + H+ (R02936, EC 1.1.1.154). Catalysed by ureidoglycolate dehydrogenase (NAD+): allD.
Acrylic acid <=> Acrylamide. Acrylic acid + Ammonia <=> Acrylamide + H2O (R05551, EC 3.5.1.4). Catalysed by amidase: J3U78_09300, J3U78_10910.
3'-Phosphoadenylyl sulfate <=> Adenylyl sulfate. 3'-Phosphoadenylyl sulfate + H2O <=> Adenylyl sulfate + Orthophosphate (R00508, EC 3.1.3.7). Catalysed by bifunctional oligoribonuclease and PAP phosphatase NrnA: J3U78_00755.
O-Succinyl-L-homoserine + Hydrogen sulfide <=> L-Homocysteine + Succinate (R01288, EC 2.5.1.48). Catalysed by cystathionine gamma-synthase: J3U78_10155.
Thiosulfate <=> Sulfite. Thiosulfate + Cyanide ion <=> Sulfite + Thiocyanate (R01931, EC 2.8.1.1). Catalysed by thiosulfate/3-mercaptopyruvate sulfurtransferase: J3U78_04745.
Carbamoyl phosphate <=> Ammonia + CO2. ATP + Ammonia + HCO3- <=> ADP + Carbamoyl phosphate + H2O (R00150, EC 2.7.2.2). Catalysed by carbamate kinase: arcC (J3U78_13305).
Ethanol <=> Acetaldehyde. Ethanol + NAD+ <=> Acetaldehyde + NADH + H+ (R00754, EC 1.1.1.1). Catalysed by S-(hydroxymethyl)glutathione dehydrogenase / alcohol dehydrogenase: J3U78_12625.
D-Fructose 1-phosphate <=> Glycerone phosphate. D-Fructose 1-phosphate <=> Glycerone phosphate + D-Glyceraldehyde (R02568, EC 4.1.2.13). Catalysed by fructose-bisphosphate aldolase, class II: J3U78_18605.
Butanal <=> Butanoyl-CoA. Butanal + CoA + NAD+ <=> Butanoyl-CoA + NADH + H+ (R01172, EC 1.2.1.10, 1.2.1.87). Catalysed by acetaldehyde dehydrogenase (acetylating): J3U78_17325; acetaldehyde/propanal dehydrogenase: J3U78_11180.
Butanoyl-CoA <=> Crotonoyl-CoA. Butanoyl-CoA + FAD <=> FADH2 + Crotonoyl-CoA (R01175, EC 1.3.8.1). Catalysed by butyryl-CoA dehydrogenase: J3U78_18570.
L-Homoserine <=> O-Phospho-L-homoserine. ATP + L-Homoserine <=> ADP + O-Phospho-L-homoserine (R01771, EC 2.7.1.39). Catalysed by homoserine kinase: J3U78_15460.
O-Phospho-L-homoserine <=> L-Threonine. O-Phospho-L-homoserine + H2O <=> L-Threonine + Orthophosphate (R01466, EC 4.2.3.1). Catalysed by threonine synthase: J3U78_15455.
L-Homoserine <=> L-Aspartate 4-semialdehyde. L-Homoserine + NAD+ <=> L-Aspartate 4-semialdehyde + NADH + H+ (R01773, EC 1.1.1.3). Catalysed by homoserine dehydrogenase: J3U78_15450, J3U78_16785.
L-Homoserine <=> L-Aspartate 4-semialdehyde. L-Homoserine + NADP+ <=> L-Aspartate 4-semialdehyde + NADPH + H+ (R01775, EC 1.1.1.3). Catalysed by homoserine dehydrogenase: J3U78_15450, J3U78_16785.
L-Homoserine <=> O-Succinyl-L-homoserine. Succinyl-CoA + L-Homoserine <=> CoA + O-Succinyl-L-homoserine (R01777, EC 2.3.1.46). Catalysed by homoserine O-succinyltransferase/O-acetyltransferase: metA (J3U78_21665).
N-Succinyl-LL-2,6-diaminoheptanedioate <=> LL-2,6-Diaminoheptanedioate. N-Succinyl-LL-2,6-diaminoheptanedioate + H2O <=> Succinate + LL-2,6-Diaminoheptanedioate (R02734, EC 3.5.1.18). Catalysed by succinyl-diaminopimelate desuccinylase: pepV (J3U78_00425).
LL-2,6-Diaminoheptanedioate <=> meso-2,6-Diaminoheptanedioate (R02735, EC 5.1.1.7). Catalysed by diaminopimelate epimerase: J3U78_02685.
meso-2,6-Diaminoheptanedioate <=> L-Lysine. meso-2,6-Diaminoheptanedioate <=> L-Lysine + CO2 (R00451, EC 4.1.1.20). Catalysed by diaminopimelate decarboxylase: lysA (J3U78_05185).
Oxamate + Carbamoyl phosphate <=> Oxalureate. Carbamoyl phosphate + Oxamate <=> Orthophosphate + Oxalureate (R02937, EC 2.1.3.5). Catalysed by oxamate carbamoyltransferase subunit AllF: fdrA (J3U78_13320); oxamate carbamoyltransferase subunit AllG: J3U78_13315.
2-Carboxy-2,5-dihydro-5-oxofuran-2-acetate <=> 2-Oxo-2,3-dihydrofuran-5-acetate. 2-Carboxy-2,5-dihydro-5-oxofuran-2-acetate <=> 2-Oxo-2,3-dihydrofuran-5-acetate + CO2 (R03470, EC 4.1.1.44). Catalysed by 4-carboxymuconolactone decarboxylase: J3U78_19565.
D-Allose 6-phosphate <=> D-Allulose 6-phosphate (R09030, EC 5.3.1.6). Catalysed by ribose 5-phosphate isomerase B: rpiB.
3-Hydroxy-3-(4-methylpent-3-en-1-yl)glutaryl-CoA <=> 7-Methyl-3-oxo-6-octenoyl-CoA. 3-Hydroxy-3-(4-methylpent-3-en-1-yl)glutaryl-CoA <=> 7-Methyl-3-oxo-6-octenoyl-CoA + Acetate (R08090, EC 4.1.3.4). Catalysed by hydroxymethylglutaryl-CoA lyase: J3U78_05295, J3U78_19775.
7-Methyl-3-oxo-6-octenoyl-CoA <=> 5-Methylhex-4-enoyl-CoA + Acetyl-CoA. 7-Methyl-3-oxo-6-octenoyl-CoA + CoA <=> 5-Methylhex-4-enoyl-CoA + Acetyl-CoA (R08091, EC 2.3.1.16). Catalysed by acetyl-CoA acyltransferase: J3U78_08230, J3U78_16945.
5-Methyl-3-oxo-4-hexenoyl-CoA <=> 3-Methylcrotonyl-CoA. 5-Methyl-3-oxo-4-hexenoyl-CoA + CoA <=> 3-Methylcrotonyl-CoA + Acetyl-CoA (R08095, EC 2.3.1.16). Catalysed by acetyl-CoA acyltransferase: J3U78_08230, J3U78_16945.
2,3,4,5-Tetrahydrodipicolinate <=> (2S,4S)-4-Hydroxy-2,3,4,5-tetrahydrodipicolinate. 2,3,4,5-Tetrahydrodipicolinate + NAD+ + H2O <=> (2S,4S)-4-Hydroxy-2,3,4,5-tetrahydrodipicolinate + NADH + H+ (R04198, EC 1.17.1.8). Catalysed by 4-hydroxy-tetrahydrodipicolinate reductase: J3U78_04890.
2,3,4,5-Tetrahydrodipicolinate <=> (2S,4S)-4-Hydroxy-2,3,4,5-tetrahydrodipicolinate. 2,3,4,5-Tetrahydrodipicolinate + NADP+ + H2O <=> (2S,4S)-4-Hydroxy-2,3,4,5-tetrahydrodipicolinate + NADPH + H+ (R04199, EC 1.17.1.8). Catalysed by 4-hydroxy-tetrahydrodipicolinate reductase: J3U78_04890.
N-Succinyl-LL-2,6-diaminoheptanedioate <=> N-Succinyl-2-L-amino-6-oxoheptanedioate. N-Succinyl-LL-2,6-diaminoheptanedioate + 2-Oxoglutarate <=> N-Succinyl-2-L-amino-6-oxoheptanedioate + L-Glutamate (R04475, EC 2.6.1.17). Catalysed by acetylornithine/N-succinyldiaminopimelate aminotransferase: J3U78_07295.
3-Sulfocatechol <=> 2-Hydroxymuconate. 3-Sulfocatechol + Oxygen + H2O <=> 2-Hydroxymuconate + Sulfite (R07795, EC 1.13.11.2). Catalysed by catechol 2,3-dioxygenase: J3U78_16570.
trans-3-Chloro-2-propene-1-ol <=> trans-3-Chloroallyl aldehyde. trans-3-Chloro-2-propene-1-ol + NAD+ <=> trans-3-Chloroallyl aldehyde + NADH + H+ (R05233, EC 1.1.1.1). Catalysed by S-(hydroxymethyl)glutathione dehydrogenase / alcohol dehydrogenase: J3U78_12625.
cis-3-Chloro-2-propene-1-ol <=> cis-3-Chloroallyl aldehyde. cis-3-Chloro-2-propene-1-ol + NAD+ <=> cis-3-Chloroallyl aldehyde + NADH + H+ (R05234, EC 1.1.1.1). Catalysed by S-(hydroxymethyl)glutathione dehydrogenase / alcohol dehydrogenase: J3U78_12625.
3-Vinylcatechol <=> 2-Hydroxy-6-oxoocta-2,4,7-trienoate. 3-Vinylcatechol + Oxygen <=> 2-Hydroxy-6-oxoocta-2,4,7-trienoate (R05404, EC 1.13.11.2). Catalysed by catechol 2,3-dioxygenase: J3U78_16570.
Benzoylacetyl-CoA <=> Benzoyl-CoA. Benzoylacetyl-CoA + CoA <=> Benzoyl-CoA + Acetyl-CoA (R05506, EC 2.3.1.16). Catalysed by acetyl-CoA acyltransferase: J3U78_08230, J3U78_16945.
4-Chlorocatechol <=> 5-Chloro-2-hydroxymuconic semialdehyde. 4-Chlorocatechol + Oxygen <=> 5-Chloro-2-hydroxymuconic semialdehyde (R05406, EC 1.13.11.2). Catalysed by catechol 2,3-dioxygenase: J3U78_16570.
1-Hydroxymethylnaphthalene <=> 1-Naphthaldehyde. 1-Hydroxymethylnaphthalene + NAD+ <=> 1-Naphthaldehyde + NADH + H+ (R06917, EC 1.1.1.1). Catalysed by S-(hydroxymethyl)glutathione dehydrogenase / alcohol dehydrogenase: J3U78_12625.
(2-Naphthyl)methanol <=> 2-Naphthaldehyde. (2-Naphthyl)methanol + NAD+ <=> 2-Naphthaldehyde + NADH + H+ (R06927, EC 1.1.1.1). Catalysed by S-(hydroxymethyl)glutathione dehydrogenase / alcohol dehydrogenase: J3U78_12625.
2-Phenylacetamide <=> Phenylacetic acid. 2-Phenylacetamide + H2O <=> Phenylacetic acid + Ammonia (R02540, EC 3.5.1.4). Catalysed by amidase: J3U78_09300, J3U78_10910.
Benzamide <=> Benzoate. Benzamide + H2O <=> Benzoate + Ammonia (R05590, EC 3.5.1.4). Catalysed by amidase: J3U78_09300, J3U78_10910.
Methanesulfonic acid <=> Sulfite. Methanesulfonic acid + Reduced FMN + Oxygen <=> FMN + Sulfite + H2O + Formaldehyde (R10206, EC 1.14.14.34, 1.14.14.5). Catalysed by FMN reductase: J3U78_16230, J3U78_18220.
3,24-Dioxocholest-4-en-26-oyl-CoA <=> 3-Oxochol-4-en-24-oyl-CoA. 3,24-Dioxocholest-4-en-26-oyl-CoA + CoA <=> 3-Oxochol-4-en-24-oyl-CoA + Propanoyl-CoA (R13467, EC 2.3.1.16). Catalysed by acetyl-CoA acyltransferase: J3U78_08230, J3U78_16945.
3,22-Dioxochol-4-en-24-oyl-CoA <=> 3-Oxopregnene-20-carboxyl-CoA. 3,22-Dioxochol-4-en-24-oyl-CoA + CoA <=> 3-Oxopregnene-20-carboxyl-CoA + Acetyl-CoA (R13471, EC 2.3.1.16). Catalysed by acetyl-CoA acyltransferase: J3U78_08230, J3U78_16945.
3-[(3aS,4S,5R,7aS)-5-Hydroxy-7a-methyl-1-oxooctahydro-1H-inden-4-yl]-3-oxopropanoyl-CoA <=> (3aS,4S,5R,7aS)-5-Hydroxy-7a-methyl-1-oxooctahydro-1H-indene-4-carboxyl-CoA + Acetyl-CoA. 3-[(3aS,4S,5R,7aS)-5-Hydroxy-7a-methyl-1-oxooctahydro-1H-inden-4-yl]-3-oxopropanoyl-CoA + CoA <=> (3aS,4S,5R,7aS)-5-Hydroxy-7a-methyl-1-oxooctahydro-1H-indene-4-carboxyl-CoA + Acetyl-CoA (R13479, EC 2.3.1.16). Catalysed by acetyl-CoA acyltransferase: J3U78_08230, J3U78_16945.
9-Carboxy-6-methyl-3,7-dioxononanoyl-CoA <=> 7-Carboxy-4-methyl-5-oxoheptanoyl-CoA. 9-Carboxy-6-methyl-3,7-dioxononanoyl-CoA + CoA <=> 7-Carboxy-4-methyl-5-oxoheptanoyl-CoA + Acetyl-CoA (R13483, EC 2.3.1.16). Catalysed by acetyl-CoA acyltransferase: J3U78_08230, J3U78_16945.

## Modules complete in this genome
Pentose phosphate pathway, non-oxidative phase, fructose-6P => ribose-5P (M00007)
Catechol meta-cleavage, catechol => acetyl-CoA / 4-methylcatechol => propanoyl-CoA (M00569)
Phosphate acetyltransferase-acetate kinase pathway, acetyl-CoA => acetate (M00579)

## Related pathways
Glycolysis / Gluconeogenesis; Citrate cycle (TCA cycle); Pentose phosphate pathway; Fructose and mannose metabolism; Purine metabolism; Glycine, serine and threonine metabolism; Lysine biosynthesis; Lysine degradation; Tyrosine metabolism; Phenylalanine metabolism; Benzoate degradation; Inositol phosphate metabolism; Pyruvate metabolism; Dioxin degradation; Xylene degradation; Chloroalkane and chloroalkene degradation; Naphthalene degradation; Glyoxylate and dicarboxylate metabolism; Styrene degradation; Methane metabolism; Carbon fixation by Calvin cycle; Other carbon fixation pathways; Vitamin B6 metabolism; Nicotinate and nicotinamide metabolism; Pinene, camphor and geraniol degradation; Nitrogen metabolism; Sulfur metabolism
